One subsystem of Path2Models BMID000000141167, a genome-scale metabolic model of Thermobifida fusca (strain YX): 2 reactions and 4 genes.
The model assigns no subsystems; reactions are grouped by the KEGG pathway of their KEGG reaction, so a group may be only a fragment of its pathway. Arrows are two-way because the pipeline did not curate directions.

1. L-Phenylalanine:2-oxoglutarate aminotransferase, EC 2.6.1.1, 2.6.1.24, 2.6.1.42, 2.6.1.5, 2.6.1.57, 2.6.1.58, 2.6.1.60, 2.6.1.7, 2.6.1.9
   2-oxoglutarate + L-phenylalanine ⇌ keto-phenylpyruvate + L-glutamate  (intracellular)
   Genes: TFU_RS05750 [Tfu_1151] or cobC [Tfu_2223] or hisC [Tfu_3018] or MetaCyc_GI42_2694_MONOMER
   KEGG R00694

2. L-phenylalanine:pyruvate aminotransferase, EC 2.6.1.58
   pyruvate + L-phenylalanine ⇌ keto-phenylpyruvate + L-alanine zwitterion  (intracellular)
   Genes: TFU_RS05750 [Tfu_1151] or cobC [Tfu_2223] or hisC [Tfu_3018]
   KEGG R00692

Genes: TFU_RS05750, cobC, hisC, MetaCyc_GI42_2694_MONOMER

Subsystem: Tropane, piperidine and pyridine alkaloid biosynthesis